purine nucleobases degradation II (anaerobic) in Clostridium sp.
Subsystem of Generated by homology with MetaCyc database (JunGeng/Microbiota-D3), a genome-scale metabolic model of Clostridium sp.. It holds 6 reactions and 7 genes.

- 2-iminopropanoate + H2O -> ammonium + pyruvate in the system. 2-iminopropanoate deaminase (EC 3.5.99.10), encoded by WP_008401150.1. Rhea 18614.
- CoA + 2 Oxidized-ferredoxins + pyruvate <-> acetyl-CoA + CO2 + H+ + 2 Reduced-ferredoxins in the system. pyruvate synthase;pyruvate:ferredoxin oxidoreductase;pyruvate ferredoxin oxidoreductase;pyruvate-ferredoxin oxidoreductase (EC 1.2.7.1), encoded by WP_008402650.1 or WP_008402653.1 or WP_008402654.1. Rhea 12768; KEGG R01196.
- acetyl-CoA + phosphate <-> acetyl phosphate + CoA in the system. phosphate acetyltransferase;phosphotransacetylase (EC 2.3.1.8), encoded by WP_008401728.1. Rhea 19524; KEGG R00230.
- acetate + ATP <-> acetyl phosphate + ADP in the system. acetate kinase (EC 2.7.2.1), encoded by WP_008400892.1. Rhea 11355; KEGG R00315.
- (-)CH2H4folate + NADP+ <-> 5-10-METHENYL-THF-GLU-N + NADPH in the system. NADP-dependent methylene tetrahydrofolate dehydrogenase;NADP+-dependent methylenetetrahydrofolate dehydrogenase;NADP-dependent methylenetetrahydrofolate dehydrogenase;5,10-methylenetetrahydrofolate:NADP+ oxidoreductase (EC 1.5.1.5), encoded by WP_008400760.1. Rhea 22815; KEGG R01220.
- 5-10-METHENYL-THF-GLU-N + H2O <-> FORMYL-THF-GLU-N + H+ in the system. methenyl tetrahydrofolate cyclohydrolase;methenyltetrahydrofolate cyclohydrolase;5,10-methenyltetrahydrofolate 5-hydrolase (decyclizing);5,10-methenyl-tetrahydropteroyl-[gamma-Glu] 5-hydrolase (decyclizing) (EC 3.5.4.9), encoded by WP_008400760.1. Rhea 23703; KEGG R01655.

Genes: WP_008401150.1, WP_008400892.1, WP_008402650.1, WP_008402653.1, WP_008402654.1, WP_008401728.1, WP_008400760.1